One subsystem of GCF_000203855.3_ASM20385v3_genomic (zimmmermann-kogadeeva-group/GEMsembler), a genome-scale metabolic model of an organism or community that the file does not name: 27 reactions and 5 genes.

1. Adenosine 5'-monophosphate phosphohydrolase, EC 3.1.3.5
   H2O + AMP -> Phosphate + Adenosine  (cytosol)
   Genes: NC_004567.2_2024977_2024222

2. Adenosine ribohydrolase, EC 3.2.2.1
   H2O + Adenosine -> Adenine + D-Ribose  (cytosol)
   Genes: NC_004567.2_2519482_2518562 or NC_004567.2_2309417_2310412 or NC_004567.2_3231052_3231969 or NC_004567.2_330306_329395

3. Xanthosine ribohydrolase, EC 3.2.2.1
   H2O + Xanthosine <-> D-Ribose + XAN  (cytosol)
   Genes: NC_004567.2_2519482_2518562 or NC_004567.2_2309417_2310412 or NC_004567.2_3231052_3231969 or NC_004567.2_330306_329395

4. N-D-ribosylpurine ribohydrolase, EC 3.2.2.1
   H2O + Nebularine <-> D-Ribose + Purine  (cytosol)
   Genes: NC_004567.2_2519482_2518562 or NC_004567.2_2309417_2310412 or NC_004567.2_3231052_3231969 or NC_004567.2_330306_329395

5. N-D-ribosylpurine ribohydrolase, EC 3.2.2.1
   H2O + Nebularine <-> Purine + beta-D-Ribofuranose  (cytosol)
   Genes: NC_004567.2_2519482_2518562 or NC_004567.2_2309417_2310412 or NC_004567.2_3231052_3231969 or NC_004567.2_330306_329395

6. Adenosine ribohydrolase, EC 3.2.2.1
   H2O + Adenosine <-> Adenine + beta-D-Ribofuranose  (cytosol)
   Genes: NC_004567.2_2519482_2518562 or NC_004567.2_2309417_2310412 or NC_004567.2_3231052_3231969 or NC_004567.2_330306_329395

7. Guanosine ribohydrolase, EC 3.2.2.1
   H2O + Guanosine <-> Guanine + beta-D-Ribofuranose  (cytosol)
   Genes: NC_004567.2_2519482_2518562 or NC_004567.2_2309417_2310412 or NC_004567.2_3231052_3231969 or NC_004567.2_330306_329395

8. Inosine ribohydrolase, EC 3.2.2.1
   H2O + Inosine <-> HYXN + beta-D-Ribofuranose  (cytosol)
   Genes: NC_004567.2_2519482_2518562 or NC_004567.2_2309417_2310412 or NC_004567.2_3231052_3231969 or NC_004567.2_330306_329395

9. Xanthosine ribohydrolase, EC 3.2.2.1
   H2O + Xanthosine <-> XAN + beta-D-Ribofuranose  (cytosol)
   Genes: NC_004567.2_2519482_2518562 or NC_004567.2_2309417_2310412 or NC_004567.2_3231052_3231969 or NC_004567.2_330306_329395

10. Cytidine-5'-monophosphate phosphohydrolase, EC 3.1.3.5
   H2O + CMP -> Phosphate + Cytidine  (cytosol)
   Genes: NC_004567.2_2024977_2024222

11. Uridine 5'-monophosphate phosphohydrolase, EC 3.1.3.5
   H2O + UMP -> Phosphate + Uridine  (cytosol)
   Genes: NC_004567.2_2024977_2024222

12. Inosine 5'-monophosphate phosphohydrolase, EC 3.1.3.5
   H2O + IMP -> Phosphate + Inosine  (cytosol)
   Genes: NC_004567.2_2024977_2024222

13. Inosine ribohydrolase, EC 3.2.2.1
   H2O + Inosine -> D-Ribose + HYXN  (cytosol)
   Genes: NC_004567.2_2519482_2518562 or NC_004567.2_2309417_2310412 or NC_004567.2_3231052_3231969 or NC_004567.2_330306_329395

14. Guanosine 5'-monophosphate phosphohydrolase, EC 3.1.3.5
   H2O + GMP -> Phosphate + Guanosine  (cytosol)
   Genes: NC_004567.2_2024977_2024222

15. Guanosine ribohydrolase, EC 3.2.2.1
   H2O + Guanosine -> D-Ribose + Guanine  (cytosol)
   Genes: NC_004567.2_2519482_2518562 or NC_004567.2_2309417_2310412 or NC_004567.2_3231052_3231969 or NC_004567.2_330306_329395

16. Thymidylate 5'-phosphohydrolase, EC 3.1.3.5
   H2O + dTMP -> Phosphate + Thymidine  (cytosol)
   Genes: NC_004567.2_2024977_2024222

17. 2'-Deoxycytidine 5'-monophosphate phosphohydrolase, EC 3.1.3.5
   H2O + dCMP -> Phosphate + Deoxycytidine  (cytosol)
   Genes: NC_004567.2_2024977_2024222

18. 2'-Deoxyguanosine 5'-monophosphate phosphohydrolase, EC 3.1.3.5
   H2O + dGMP -> Phosphate + Deoxyguanosine  (cytosol)
   Genes: NC_004567.2_2024977_2024222

19. 2'-Deoxyadenosine 5'-monophosphate phosphohydrolase, EC 3.1.3.5
   H2O + dAMP -> Phosphate + Deoxyadenosine  (cytosol)
   Genes: NC_004567.2_2024977_2024222

20. 2'-Deoxyuridine 5'-monophosphate phosphohydrolase, EC 3.1.3.5
   H2O + dUMP -> Phosphate + Deoxyuridine  (cytosol)
   Genes: NC_004567.2_2024977_2024222

21. Nicotinamide ribonucleotide phosphohydrolase, EC 3.1.3.5
   H2O + Nicotinamide ribonucleotide -> Phosphate + N-Ribosylnicotinamide  (cytosol)
   Genes: NC_004567.2_2024977_2024222

22. N-Ribosylnicotinamide ribohydrolase, EC 3.2.2.1
   H2O + N-Ribosylnicotinamide -> H+ + D-Ribose + Nicotinamide  (cytosol)
   Genes: NC_004567.2_2519482_2518562 or NC_004567.2_2309417_2310412 or NC_004567.2_3231052_3231969 or NC_004567.2_330306_329395

23. N-ribosylnicotinamide ribohydrolase, EC 3.2.2.1
   H2O + N-Ribosylnicotinamide -> H+ + Nicotinamide + beta-D-Ribofuranose  (cytosol)
   Genes: NC_004567.2_2519482_2518562 or NC_004567.2_2309417_2310412 or NC_004567.2_3231052_3231969 or NC_004567.2_330306_329395

24. Xanthosine 5'-phosphate phosphohydrolase, EC 3.1.3.5
   H2O + XMP -> Phosphate + Xanthosine  (cytosol)
   Genes: NC_004567.2_2024977_2024222

25. Nicotinate D-ribonucleotide phosphohydrolase, EC 3.1.3.5
   H2O + Nicotinate ribonucleotide -> Phosphate + Nicotinate D-ribonucleoside  (cytosol)
   Genes: NC_004567.2_2024977_2024222

26. 5'-ribonucleotide phosphohydrolase, EC 3.1.3.5
   H2O + 5'-Ribonucleotide -> Phosphate + H+ + Ribonucleoside  (cytosol)
   Genes: NC_004567.2_2024977_2024222

27. 5'-nucleotidase (dIMP), EC 3.1.3.5
   H2O + dIMP -> Phosphate + Deoxyinosine  (cytosol)
   Genes: NC_004567.2_2024977_2024222

Subsystem: guanosine nucleotides degradation I